De Novo Triacylglycerol Biosynthesis TG(i-24:0/17:0/i-18:0) (SMP0111762, PW112805)

Organism: Bos taurus
Category: Metabolic

Summary:
A triglyceride (TG, triacylglycerol, TAG, or triacylglyceride) is an ester derived from glycerol and three fatty acids. Triglycerides are the main constituents of body fat in humans and other animals, as well as vegetable fat. They are also present in the blood to enable the bidirectional transference of adipose fat and blood glucose from the liver, and are a major component of human skin oils (Wikipedia). De novo biosynthesis of triglycerides is also known as the phosphatidic acid pathway, and it is mainly associated with the liver and adipose tissue. All membrane-localized enzymes are coloured dark green in the image. First, dihydroxyacetone phosphate (or glycerone phosphate) from glycolysis is used by the cytosolic enzyme glycerol-3-phosphate dehydrogenase [NAD(+)] to synthesize sn-glycerol 3-phosphate. Second, the mitochondrial outer membrane enzyme glycerol-3-phosphate acyltransferase esterifies an acyl-group to the sn-1 position of sn-glycerol 3-phosphate to form 1-acyl-sn-glycerol 3-phosphate (lysophosphatidic acid or LPA). The next three steps are localized to the endoplasmic reticulum membrane. The enzyme 1-acyl-sn-glycerol-3-phosphate acyltransferase converts LPA into phosphatidic acid (1,2-diacyl-sn-glycerol 3-phosphate) by esterifying an acyl-group to the sn-2 position of the glycerol backbone. Next, magnesium-dependent phosphatidate phosphatase catalyzes the conversion of phosphatidic acid into diacylglycerol. Last, the enzyme diacylglycerol O-acyltransferase synthesizes triacylglycerol from diacylglycerol and a fatty acyl-CoA.

Proteins:
Glycerol-3-phosphate dehydrogenase [NAD(+)], cytoplasmic (GPD1, Q5EA88); Dihydroxyacetone phosphate acyltransferase (GNPAT, A4IF87); Lipin 1 (LPIN1, E1BPE8); Diacylglycerol O-acyltransferase 1 (DGAT1, Q8MK44); 1-acyl-sn-glycerol-3-phosphate acyltransferase alpha (AGPAT1, Q95JH2)

Metabolites:
Coenzyme A; DG(i-24:0/17:0/0:0); Dihydroxyacetone phosphate; Glycerol 3-phosphate; Heptadecanoyl-CoA; Hydrogen Ion; Isooctadecanoyl-CoA; Isotetracosanoyl-CoA; LPA(i-24:0/0:0); NAD; NADH; PA(i-24:0/17:0); Phosphate; TG(i-24:0/17:0/i-18:0); Water

Steps:
1. NADH + Dihydroxyacetone phosphate + Hydrogen Ion => NAD + Glycerol 3-phosphate; enzyme: Glycerol-3-phosphate dehydrogenase [NAD(+)], cytoplasmic (GPD1)
2. Isotetracosanoyl-CoA + Glycerol 3-phosphate => Coenzyme A + LPA(i-24:0/0:0); enzyme: Dihydroxyacetone phosphate acyltransferase (GNPAT)
3. Transport: LPA(i-24:0/0:0) [Mitochondrial Outer Membrane] => LPA(i-24:0/0:0) [Endoplasmic Reticulum Membrane]
4. Heptadecanoyl-CoA + LPA(i-24:0/0:0) => Coenzyme A + PA(i-24:0/17:0); enzyme: 1-acyl-sn-glycerol-3-phosphate acyltransferase alpha (AGPAT1)
5. PA(i-24:0/17:0) + Water => DG(i-24:0/17:0/0:0) + Phosphate; enzyme: Lipin 1 (LPIN1)
6. DG(i-24:0/17:0/0:0) + Isooctadecanoyl-CoA => Coenzyme A + TG(i-24:0/17:0/i-18:0); enzyme: Diacylglycerol O-acyltransferase 1 (DGAT1)

Linked pathways:
Glycolysis via Dihydroxyacetone phosphate